photorespiration in Arabidopsis thaliana
Subsystem of Arnold2014_fum2_Cold_Loopless_100220 (HAHerrmann/FluxSamplingCol0Fum2), a genome-scale metabolic model of Arabidopsis thaliana. It holds 11 reactions and 29 genes.

- O2, oxygen + Ribulose 1,5-bisphosphate -> 2-Phosphoglycolate + 3-Phosphoglycerate + 2 H+, proton in the chloroplast. RuBisCO (EC 4.1.1.39), encoded by 8*(rbcL) and 8*(RBCS1B or RBCS2B or RBCS1A or RBCS3B).
- 2-Phosphoglycolate + H2O, water -> Orthophosphate + Glycolate in the chloroplast. PGCA phosphorylase (EC 3.1.3.18), encoded by PGLP1 or AT5G36790 or PGLP2.
- 2 Hydrogen peroxide -> 2 H2O, water + O2, oxygen in the peroxisome. Catalase (EC 1.11.1.6), encoded by 4*(CAT3 or CAT1 or CAT2).
- O2, oxygen + Glycolate -> Glyoxylate + Hydrogen peroxide in the peroxisome. GCA oxidase (EC 1.1.3.15), encoded by GOX1 or GOX2 or HAOX2 or GOX3.
- NAD+ + Malate -> NADH + H+, proton + Oxaloacetate in the peroxisome. Mal dehydrogenase (EC 1.1.1.37), encoded by PMDH1 or PMDH2. Closed in the default model.
- H+, proton + Hydroxypyruvate + NADH -> Glycerate + NAD+ in the peroxisome. GCEA dehydrogenase (EC 1.1.1.29), encoded by HPR. Closed in the default model.
- ATP + Glycerate -> 3-Phosphoglycerate + ADP + H+, proton in the chloroplast. GCEA kinase (EC 2.7.1.31), encoded by AT1G80380. Closed in the default model.
- Lipoylprotein + Glycine + H+, proton -> Aminomethyldihydrolipoylprotein + CO2, carbon dioxide in the mitochondrion. Gly dehydrogenase (EC 1.4.4.2), encoded by 2*(GLDP1 or GLDP2).
- 5,6,7,8-Tetrahydrofolate + Aminomethyldihydrolipoylprotein -> Dihydrolipolprotein + 5,10-Methylenetetrahydrofolate + Ammonia in the mitochondrion. Aminomethyltransferase (EC 2.1.2.10), encoded by AT1G11860.
- NAD+ + Dihydrolipolprotein -> H+, proton + NADH + Lipoylprotein in the mitochondrion. DHL dehydrogenase (EC 1.8.1.4), encoded by 2*(mtLPD1 or mtLPD2).
- Glycine + H2O, water + 5,10-Methylenetetrahydrofolate <-> 5,6,7,8-Tetrahydrofolate + Serine in the mitochondrion. Gly hydroxymethyltransferase (EC 2.1.2.1), encoded by 4*(SHM1 or SHM2).

Genes: 8*, rbcL, RBCS1B, RBCS2B, RBCS1A, RBCS3B, PGLP1, AT5G36790, PGLP2, GOX1, GOX2, HAOX2, GOX3, 4*, CAT3, CAT1, CAT2, 2*, GLDP1, GLDP2, AT1G11860, mtLPD1, mtLPD2, SHM1, SHM2, HPR, PMDH1, PMDH2, AT1G80380